A KEGG organism pathway
Organism: Paraburkholderia aromaticivorans (Prokaryotes > Bacteria > Betaproteobacteria > Paraburkholderia)
Genes are placed on KEGG's reference pathway by orthology. The organism may not use every step.

## Reaction sequence 1
1) ADP => dADP. dADP + Thioredoxin disulfide + H2O <=> Thioredoxin + ADP (R02017, EC 1.17.4.1). Catalysed by ribonucleoside-diphosphate reductase alpha chain: CJU94_07790, CJU94_21025, CJU94_37055; ribonucleoside-diphosphate reductase beta chain: CJU94_07795, CJU94_37045.
2) dADP <=> dATP. ATP + dADP <=> ADP + dATP (R01137, EC 2.7.4.6). Catalysed by nucleoside-diphosphate kinase: CJU94_12400.
3) New starting compound: GDP => dGDP. dGDP + Thioredoxin disulfide + H2O <=> GDP + Thioredoxin (R02019, EC 1.17.4.1). Catalysed by ribonucleoside-diphosphate reductase alpha chain: CJU94_07790, CJU94_21025, CJU94_37055; ribonucleoside-diphosphate reductase beta chain: CJU94_07795, CJU94_37045.
4) dGDP <=> dGTP. ATP + dGDP <=> ADP + dGTP (R01857, EC 2.7.4.6). Catalysed by nucleoside-diphosphate kinase: CJU94_12400.
5) New starting compound: CDP => dCDP. dCDP + Thioredoxin disulfide + H2O <=> Thioredoxin + CDP (R02024, EC 1.17.4.1). Catalysed by ribonucleoside-diphosphate reductase alpha chain: CJU94_07790, CJU94_21025, CJU94_37055; ribonucleoside-diphosphate reductase beta chain: CJU94_07795, CJU94_37045.
6) dCDP <=> dCTP. ATP + dCDP <=> ADP + dCTP (R02326, EC 2.7.4.6). Catalysed by nucleoside-diphosphate kinase: CJU94_12400.
7) New starting compound: UDP <=> dUDP. dUDP + Thioredoxin disulfide + H2O <=> Thioredoxin + UDP (R02018, EC 1.17.4.1). Catalysed by ribonucleoside-diphosphate reductase alpha chain: CJU94_07790, CJU94_21025, CJU94_37055; ribonucleoside-diphosphate reductase beta chain: CJU94_07795, CJU94_37045.
8) dUDP <=> dUTP. ATP + dUDP <=> ADP + dUTP (R02331, EC 2.7.4.6). Catalysed by nucleoside-diphosphate kinase: CJU94_12400.

## Reaction sequence 2
1) UDP <=> dUDP. Reaction R02018 (CJU94_07790, CJU94_21025, CJU94_37055, CJU94_07795, CJU94_37045), as in step 7 of reaction sequence 1.
2) dUDP <=> dUTP. Reaction R02331 (CJU94_12400), as in step 8 of reaction sequence 1.
3) dUTP => dUMP. dUTP + H2O <=> dUMP + Diphosphate (R02100, EC 3.6.1.23). Catalysed by dUTP diphosphatase: CJU94_09155.
4) dUMP => dTMP. dUMP + 5,10-Methylenetetrahydrofolate <=> Dihydrofolate + dTMP (R02101, EC 2.1.1.45). Catalysed by thymidylate synthase: CJU94_10165.
5) dTMP => dTDP. ATP + dTMP <=> ADP + dTDP (R02094, EC 2.7.4.9). Catalysed by dTMP kinase: CJU94_15295.
6) dTDP <=> dTTP. ATP + dTDP <=> ADP + dTTP (R02093, EC 2.7.4.6). Catalysed by nucleoside-diphosphate kinase: CJU94_12400.

## Reaction sequence 3
1) IMP => Xanthosine 5'-phosphate. IMP + NAD+ + H2O <=> Xanthosine 5'-phosphate + NADH + H+ (R01130, EC 1.1.1.205). Catalysed by IMP dehydrogenase: CJU94_12985.
2) Xanthosine 5'-phosphate => GMP. ATP + Xanthosine 5'-phosphate + Ammonia <=> AMP + Diphosphate + GMP (R01230, EC 6.3.5.2). Catalysed by GMP synthase (glutamine-hydrolysing): CJU94_05550, CJU94_12995. Alternatively: ATP + Xanthosine 5'-phosphate + L-Glutamine + H2O <=> AMP + Diphosphate + GMP + L-Glutamate (R01231, EC 6.3.5.2). Catalysed by GMP synthase (glutamine-hydrolysing): CJU94_05550, CJU94_12995.
3) GMP <=> GDP. ATP + GMP <=> ADP + GDP (R00332, EC 2.7.4.8). Catalysed by guanylate kinase: CJU94_09530.
4) GDP <=> GTP. ATP + GDP <=> ADP + GTP (R00330, EC 2.7.4.6). Catalysed by nucleoside-diphosphate kinase: CJU94_12400.

## Reaction sequence 4
1) UMP <=> UDP. ATP + UMP <=> ADP + UDP (R00158, EC 2.7.4.22). Catalysed by uridylate kinase: CJU94_12875.
2) UDP <=> UTP. ATP + UDP <=> ADP + UTP (R00156, EC 2.7.4.6). Catalysed by nucleoside-diphosphate kinase: CJU94_12400.
3) UTP => CTP. ATP + UTP + Ammonia <=> ADP + Orthophosphate + CTP (R00571, EC 6.3.4.2). Catalysed by CTP synthase: pyrG (CJU94_12310). Alternatively: ATP + UTP + L-Glutamine + H2O <=> ADP + Orthophosphate + CTP + L-Glutamate (R00573, EC 6.3.4.2). Catalysed by CTP synthase: pyrG.
4) CTP <=> CDP. ATP + CDP <=> ADP + CTP (R00570, EC 2.7.4.6). Catalysed by nucleoside-diphosphate kinase: CJU94_12400.

## Reaction sequence 5 (genes listed for only part of it)
1) AMP => IMP. Reaction R00181. No gene is listed for this step.
2) IMP => Inosine. IMP + H2O <=> Inosine + Orthophosphate (R01126, EC 3.1.3.5). Catalysed by 5'-nucleotidase: CJU94_03045; 5'/3'-nucleotidase: CJU94_15990, CJU94_22870.
3) From the substrate of step 1: AMP => Adenosine. AMP + H2O <=> Adenosine + Orthophosphate (R00183, EC 3.1.3.5). Catalysed by 5'-nucleotidase: CJU94_03045; 5'/3'-nucleotidase: CJU94_15990, CJU94_22870.
4) Adenosine => Inosine. Adenosine + H2O <=> Inosine + Ammonia (R01560, EC 3.5.4.4). Catalysed by purine-nucleoside/S-methyl-5'-thioadenosine phosphorylase / adenosine deaminase: CJU94_15950.
5) Inosine <=> Hypoxanthine. Inosine + Orthophosphate <=> Hypoxanthine + alpha-D-Ribose 1-phosphate (R01863, EC 2.4.2.1). Catalysed by purine-nucleoside/S-methyl-5'-thioadenosine phosphorylase / adenosine deaminase: CJU94_15950.
6) Hypoxanthine => Xanthine. Hypoxanthine + NAD+ + H2O <=> Xanthine + NADH + H+ (R01768, EC 1.17.1.4). Catalysed by xanthine dehydrogenase YagR molybdenum-binding subunit: CJU94_22555, CJU94_32450; xanthine dehydrogenase YagS FAD-binding subunit: CJU94_22560, CJU94_32455; xanthine dehydrogenase small subunit: xdhA (CJU94_02270), xdhA (CJU94_09755); xanthine dehydrogenase large subunit: xdhB (CJU94_02265), xdhB (CJU94_09750); xanthine dehydrogenase YagT iron-sulfur-binding subunit: CJU94_22565, CJU94_32460.
7) Xanthine => Urate. Xanthine + NAD+ + H2O <=> Urate + NADH + H+ (R02103, EC 1.17.1.4). Catalysed by xanthine dehydrogenase YagR molybdenum-binding subunit: CJU94_22555, CJU94_32450; xanthine dehydrogenase YagS FAD-binding subunit: CJU94_22560, CJU94_32455; xanthine dehydrogenase small subunit: xdhA; xanthine dehydrogenase large subunit: xdhB; xanthine dehydrogenase YagT iron-sulfur-binding subunit: CJU94_22565, CJU94_32460.

## Reaction sequence 6
1) IMP => N6-(1,2-Dicarboxyethyl)-AMP. GTP + IMP + L-Aspartate <=> GDP + Orthophosphate + N6-(1,2-Dicarboxyethyl)-AMP (R01135, EC 6.3.4.4). Catalysed by adenylosuccinate synthase: CJU94_12470.
2) N6-(1,2-Dicarboxyethyl)-AMP => AMP. N6-(1,2-Dicarboxyethyl)-AMP <=> Fumarate + AMP (R01083, EC 4.3.2.2). Catalysed by adenylosuccinate lyase: CJU94_08125.
3) AMP <=> ADP. ATP + AMP <=> 2 ADP (R00127, EC 2.7.4.3). Catalysed by adenylate kinase: CJU94_08950.
4) ADP <=> ATP. ATP + NDP <=> ADP + Nucleoside triphosphate (R00331, EC 2.7.4.6). Catalysed by nucleoside-diphosphate kinase: CJU94_12400.

## Reaction sequence 7
1) GMP => Guanosine. GMP + H2O <=> Guanosine + Orthophosphate (R01227, EC 3.1.3.5). Catalysed by 5'-nucleotidase: CJU94_03045; 5'/3'-nucleotidase: CJU94_15990, CJU94_22870.
2) Guanosine <=> Guanine. Guanosine + Orthophosphate <=> Guanine + alpha-D-Ribose 1-phosphate (R02147, EC 2.4.2.1). Catalysed by purine-nucleoside/S-methyl-5'-thioadenosine phosphorylase / adenosine deaminase: CJU94_15950.
3) Guanine => Xanthine. Guanine + H2O <=> Xanthine + Ammonia (R01676, EC 3.5.4.3). Catalysed by guanine deaminase: guaD (CJU94_09735).
4) Xanthine => Urate. Reaction R02103 (CJU94_22555, CJU94_32450, CJU94_22560, CJU94_32455, xdhA, xdhB, CJU94_22565, CJU94_32460), as in step 7 of reaction sequence 5.

## Further reactions
- AMP => Adenine. AMP + H2O <=> Adenine + D-Ribose 5-phosphate (R00182, EC 3.2.2.4). Catalysed by AMP nucleosidase: CJU94_29475.
- Adenine <=> AMP. AMP + Diphosphate <=> Adenine + 5-Phospho-alpha-D-ribose 1-diphosphate (R00190, EC 2.4.2.7). Catalysed by adenine phosphoribosyltransferase: CJU94_03265.
- Adenine => Hypoxanthine. Adenine + H2O <=> Hypoxanthine + Ammonia (R01244, EC 3.5.4.2). Catalysed by adenine deaminase: CJU94_09740.
- Hypoxanthine => IMP. IMP + Diphosphate <=> Hypoxanthine + 5-Phospho-alpha-D-ribose 1-diphosphate (R01132, EC 2.4.2.8). Catalysed by hypoxanthine phosphoribosyltransferase: CJU94_07765.
- dGTP => Deoxyguanosine. dGTP + H2O <=> Deoxyguanosine + Triphosphate (R01856, EC 3.1.5.1). Catalysed by dGTPase: CJU94_06955.
- dGMP => Deoxyguanosine. dGMP + H2O <=> Deoxyguanosine + Orthophosphate (R01968, EC 3.1.3.5). Catalysed by 5'-nucleotidase: CJU94_03045; 5'/3'-nucleotidase: CJU94_15990, CJU94_22870.
- Guanine => GMP. GMP + Diphosphate <=> Guanine + 5-Phospho-alpha-D-ribose 1-diphosphate (R01229, EC 2.4.2.8). Catalysed by hypoxanthine phosphoribosyltransferase: CJU94_07765.
- dGMP <=> dGDP. ATP + dGMP <=> ADP + dGDP (R02090, EC 2.7.4.8). Catalysed by guanylate kinase: CJU94_09530.
- Cytosine => Uracil. Cytosine + H2O <=> Uracil + Ammonia (R00974, EC 3.5.4.1). Catalysed by cytosine/creatinine deaminase: CJU94_12110.
- Uracil => UMP. UMP + Diphosphate <=> Uracil + 5-Phospho-alpha-D-ribose 1-diphosphate (R00966, EC 2.4.2.9). Catalysed by uracil phosphoribosyltransferase: CJU94_18755; pyrimidine operon attenuation protein / uracil phosphoribosyltransferase: CJU94_01890.
- UMP => Uridine. UMP + H2O <=> Uridine + Orthophosphate (R00963, EC 3.1.3.5). Catalysed by 5'-nucleotidase: CJU94_03045; 5'/3'-nucleotidase: CJU94_15990, CJU94_22870.
- CMP => Cytidine. CMP + H2O <=> Cytidine + Orthophosphate (R00511, EC 3.1.3.5). Catalysed by 5'-nucleotidase: CJU94_03045; 5'/3'-nucleotidase: CJU94_15990, CJU94_22870.
- CMP <=> CDP. ATP + CMP <=> ADP + CDP (R00512, EC 2.7.4.25). Catalysed by CMP/dCMP kinase: CJU94_09925.
- Cytidine => Uridine. Cytidine + H2O <=> Uridine + Ammonia (R01878, EC 3.5.4.5). Catalysed by cytidine deaminase: CJU94_25575.
- dUMP => dUDP. ATP + dUMP <=> ADP + dUDP (R02098, EC 2.7.4.9). Catalysed by dTMP kinase: CJU94_15295.
- dUMP => Deoxyuridine. dUMP + H2O <=> Deoxyuridine + Orthophosphate (R02102, EC 3.1.3.5). Catalysed by 5'-nucleotidase: CJU94_03045; 5'/3'-nucleotidase: CJU94_15990, CJU94_22870.
- dCMP => Deoxycytidine. dCMP + H2O <=> Deoxycytidine + Orthophosphate (R01664, EC 3.1.3.5). Catalysed by 5'-nucleotidase: CJU94_03045; 5'/3'-nucleotidase: CJU94_15990, CJU94_22870.
- dCMP <=> dCDP. ATP + dCMP <=> ADP + dCDP (R01665, EC 2.7.4.25). Catalysed by CMP/dCMP kinase: CJU94_09925.
- Deoxycytidine => Deoxyuridine. Deoxycytidine + H2O <=> Deoxyuridine + Ammonia (R02485, EC 3.5.4.5). Catalysed by cytidine deaminase: CJU94_25575.
- dCTP => dUTP. dCTP + H2O <=> dUTP + Ammonia (R02325, EC 3.5.4.13). Catalysed by dCTP deaminase: CJU94_01185.
- dTMP => Thymidine. dTMP + H2O <=> Thymidine + Orthophosphate (R01569, EC 3.1.3.5). Catalysed by 5'-nucleotidase: CJU94_03045; 5'/3'-nucleotidase: CJU94_15990, CJU94_22870.
- dTTP => dTMP. dTTP + H2O <=> dTMP + Diphosphate (R11323, EC 3.6.1.-). Catalysed by nucleoside triphosphate pyrophosphatase: CJU94_18790.
- Adenosine <=> AMP. ATP + Adenosine <=> ADP + AMP (R00185, EC 2.7.1.20). Catalysed by adenosine kinase: CJU94_07815.
- Adenosine <=> Adenine. Adenosine + Orthophosphate <=> Adenine + alpha-D-Ribose 1-phosphate (R01561, EC 2.4.2.1). Catalysed by purine-nucleoside/S-methyl-5'-thioadenosine phosphorylase / adenosine deaminase: CJU94_15950.
- Xanthine => Xanthosine 5'-phosphate. Xanthosine 5'-phosphate + Diphosphate <=> Xanthine + 5-Phospho-alpha-D-ribose 1-diphosphate (R02142, EC 2.4.2.8). Catalysed by hypoxanthine phosphoribosyltransferase: CJU94_07765.
- Xanthosine 5'-phosphate => Xanthosine. Xanthosine 5'-phosphate + H2O <=> Xanthosine + Orthophosphate (R02719, EC 3.1.3.5). Catalysed by 5'-nucleotidase: CJU94_03045; 5'/3'-nucleotidase: CJU94_15990, CJU94_22870.
- UTP => UMP. UTP + H2O <=> UMP + Diphosphate (R00662, EC 3.6.1.-). Catalysed by nucleoside triphosphate pyrophosphatase: CJU94_18790; UTP pyrophosphatase: CJU94_11635.
- CTP => CMP. CTP + H2O <=> CMP + Diphosphate (R00515, EC 3.6.1.-). Catalysed by nucleoside triphosphate pyrophosphatase: CJU94_18790.
- XTP => Xanthosine 5'-phosphate. XTP + H2O <=> Xanthosine 5'-phosphate + Diphosphate (R02720, EC 3.6.1.66). Catalysed by XTP/dITP diphosphohydrolase: rdgB (CJU94_09515).
- dIDP <=> dITP. ATP + dIDP <=> ADP + dITP (R03530, EC 2.7.4.6). Catalysed by nucleoside-diphosphate kinase: CJU94_12400.
- dITP => 2'-Deoxyinosine 5'-phosphate. dITP + H2O <=> 2'-Deoxyinosine 5'-phosphate + Diphosphate (R03531, EC 3.6.1.66). Catalysed by XTP/dITP diphosphohydrolase: rdgB.
- 2'-Deoxyinosine 5'-phosphate => Deoxyinosine. 2'-Deoxyinosine 5'-phosphate + H2O <=> Deoxyinosine + Orthophosphate (R12958, EC 3.1.3.5). Catalysed by 5'-nucleotidase: CJU94_03045; 5'/3'-nucleotidase: CJU94_15990, CJU94_22870.
- IDP <=> ITP. ATP + IDP <=> ADP + ITP (R00722, EC 2.7.4.6). Catalysed by nucleoside-diphosphate kinase: CJU94_12400.
- dAMP <=> dADP. ATP + dAMP <=> ADP + dADP (R01547, EC 2.7.4.3). Catalysed by adenylate kinase: CJU94_08950.
- dAMP => Deoxyadenosine. dAMP + H2O <=> Deoxyadenosine + Orthophosphate (R02088, EC 3.1.3.5). Catalysed by 5'-nucleotidase: CJU94_03045; 5'/3'-nucleotidase: CJU94_15990, CJU94_22870.

This pathway is Nucleotide metabolism - Paraburkholderia aromaticivorans.
KEGG pathway parb01232
Class: Pathway map

## Modules complete in this genome
- Adenine ribonucleotide biosynthesis, IMP => ADP,ATP (M00049)
- Guanine ribonucleotide biosynthesis, IMP => GDP,GTP (M00050)
- Pyrimidine ribonucleotide biosynthesis, UMP => UDP/UTP,CDP/CTP (M00052)
- Deoxyribonucleotide biosynthesis, ADP/GDP/CDP/UDP => dATP/dGTP/dCTP/dUTP (M00053)
- Pyrimidine deoxyribonucleotide biosynthesis, UDP => dTTP (M00938)
- Guanine ribonucleotide degradation, GMP => Urate (M00959)
- Adenine ribonucleotide degradation, AMP => Urate (M00958)
